One subsystem of AGORA2 Mycobacterium abscessus 3A 0122 R, a genome-scale metabolic model of Mycobacterium abscessus 3A 0122 R, version 2.01: 135 reactions and 96 genes.
Reactions are grouped by the subsystem they have in other AGORA2 strains.

1. 1,2 diacylglycerol transport (extracellular to cytoplasm, n-C18:0)
   1,2-Diacyl-sn-glycerol (dioctadecanoyl, n-C18:0) [extracellular] -> 1,2-Diacyl-sn-glycerol (dioctadecanoyl, n-C18:0) [cytoplasm]

2. 2-Hydroxyphenylacetate transport in via proton symport reversible
   2-Hydroxyphenylacetate [extracellular] + H+ [extracellular] <-> 2-Hydroxyphenylacetate [cytoplasm] + H+ [cytoplasm]

3. Transport of 4-Aminobutyrate  via Proton Symport, Reversible
   4-Aminobutanoate [extracellular] + H+ [extracellular] <-> 4-Aminobutanoate [cytoplasm] + H+ [cytoplasm]
   Genes: HJ87_RS00130
   MetaNetX MNXR94994

4. acetate transporter
   Acetate [extracellular] <-> Acetate [cytoplasm]

5. Adenosine Transport Cnt3
   Adenosine [extracellular] + H+ [extracellular] <-> Adenosine [cytoplasm] + H+ [cytoplasm]
   Genes: HJ87_RS01620
   MetaNetX MNXR491

6. Adenosylcobalamin transport via ABC system
   Adenosylcobalamin [extracellular] + ATP [cytoplasm] + H2O [cytoplasm] -> Adenosylcobalamin [cytoplasm] + ADP [cytoplasm] + H+ [cytoplasm] + phosphate [cytoplasm]
   Genes: 1001715.3.637_54.peg
   MetaNetX MNXR79875

7. L-alanyl-L-aspartate transport via ABC system
   L-alanyl-L-aspartate [extracellular] + ATP [cytoplasm] + H2O [cytoplasm] -> ADP [cytoplasm] + L-alanyl-L-aspartate [cytoplasm] + H+ [cytoplasm] + phosphate [cytoplasm]
   Genes: HJ87_RS21275 or HJ87_RS10950 or HJ87_RS23035
   MetaNetX MNXR66728

8. L-alanyl-L-glutamine transport via ABC system
   L-alanyl-L-glutamine [extracellular] + ATP [cytoplasm] + H2O [cytoplasm] -> ADP [cytoplasm] + L-alanyl-L-glutamine [cytoplasm] + H+ [cytoplasm] + phosphate [cytoplasm]
   Genes: HJ87_RS21275 or HJ87_RS23035 or HJ87_RS10950
   MetaNetX MNXR66733

9. L-alanyl-L-glutamate transport via ABC system
   L-alanyl-L-glutamate [extracellular] + ATP [cytoplasm] + H2O [cytoplasm] -> ADP [cytoplasm] + L-alanyl-L-glutamate [cytoplasm] + H+ [cytoplasm] + phosphate [cytoplasm]
   Genes: HJ87_RS21275 or HJ87_RS23035 or HJ87_RS10950
   MetaNetX MNXR27782

10. L-alanylglycine transport via ABC system
   L-alanylglycine [extracellular] + ATP [cytoplasm] + H2O [cytoplasm] -> ADP [cytoplasm] + L-alanylglycine [cytoplasm] + H+ [cytoplasm] + phosphate [cytoplasm]
   Genes: HJ87_RS21275 or HJ87_RS23035 or HJ87_RS10950
   MetaNetX MNXR66734

11. L-alanyl-L-histidine transport via ABC system
   L-alanyl-L-histidine [extracellular] + ATP [cytoplasm] + H2O [cytoplasm] -> ADP [cytoplasm] + L-alanyl-L-histidine [cytoplasm] + H+ [cytoplasm] + phosphate [cytoplasm]
   Genes: HJ87_RS21275 or HJ87_RS10950 or HJ87_RS23035
   MetaNetX MNXR66735

12. L-alanyl-L-leucine transport via ABC system
   L-alanyl-L-leucine [extracellular] + ATP [cytoplasm] + H2O [cytoplasm] -> ADP [cytoplasm] + L-alanyl-L-leucine [cytoplasm] + H+ [cytoplasm] + phosphate [cytoplasm]
   Genes: HJ87_RS21275 or HJ87_RS10950 or HJ87_RS23035
   MetaNetX MNXR66736

13. Transport of Alanine via Pat4
   L-alanine [extracellular] <-> L-alanine [cytoplasm]
   Genes: 1001715.3.4154.peg

14. L-alanyl-L-threonine transport via ABC system
   L-alanyl-L-threonine [extracellular] + ATP [cytoplasm] + H2O [cytoplasm] -> ADP [cytoplasm] + L-alanyl-L-threonine [cytoplasm] + H+ [cytoplasm] + phosphate [cytoplasm]
   Genes: HJ87_RS21275 or HJ87_RS23035 or HJ87_RS10950
   MetaNetX MNXR79909

15. Allatoin transport in via proton symport
   Allantoin [extracellular] + H+ [extracellular] <-> Allantoin [cytoplasm] + H+ [cytoplasm]
   Genes: HJ87_RS15240 or HJ87_RS11265 or HJ87_RS07860
   MetaNetX MNXR81660

16. L-arabinose transport via ABC system, EC 3.6.3.17
   L-arabinose [extracellular] + ATP [cytoplasm] + H2O [cytoplasm] -> ADP [cytoplasm] + L-arabinose [cytoplasm] + H+ [cytoplasm] + phosphate [cytoplasm]
   Genes: HJ87_RS16320 and unknown genes
   MetaNetX MNXR774

17. butanesulfonate transport via ABC system
   ATP [cytoplasm] + butanesulfonate [extracellular] + H2O [cytoplasm] -> ADP [cytoplasm] + butanesulfonate [cytoplasm] + H+ [cytoplasm] + phosphate [cytoplasm]
   Genes: HJ87_RS14370 and (HJ87_RS08300 or HJ87_RS14365) and HJ87_RS14360
   MetaNetX MNXR55116

18. Benzamide transport via proton symport
   Benzamide [extracellular] + H+ [extracellular] <-> Benzamide [cytoplasm] + H+ [cytoplasm]

19. beta-glucuronidase reaction product export Benzoate
   benzoate [cytoplasm] -> benzoate [extracellular]

20. Calcium transport via proton antiport, irreversible
   calcium(2+) [extracellular] + H+ [cytoplasm] -> calcium(2+) [cytoplasm] + H+ [extracellular]
   MetaNetX MNXR1036

21. Cob(1)alamin transport via ABC system, EC 3.6.3.33
   ATP [cytoplasm] + Cob(I)alamin [extracellular] + H2O [cytoplasm] -> ADP [cytoplasm] + Cob(I)alamin [cytoplasm] + H+ [cytoplasm] + phosphate [cytoplasm]
   Genes: unknown genes and HJ87_RS22120 and HJ87_RS22125
   MetaNetX MNXR81871

22. Cob(II)alamin transport via ABC system
   ATP [cytoplasm] + Cob(II)alamin [extracellular] + H2O [cytoplasm] -> ADP [cytoplasm] + Cob(II)alamin [cytoplasm] + H+ [cytoplasm] + phosphate [cytoplasm]
   Genes: HJ87_RS22120 and HJ87_RS22125 and unknown gene
   MetaNetX MNXR79901

23. cadmium transport out via ABC system, EC 3.6.3.3, 3.6.3.46
   ATP [cytoplasm] + Cadmium [cytoplasm] + H2O [cytoplasm] -> ADP [cytoplasm] + Cadmium [extracellular] + H+ [cytoplasm] + phosphate [cytoplasm]
   Genes: HJ87_RS00400 or HJ87_RS04580 or HJ87_RS22900
   MetaNetX MNXR19981

24. cadmium transport out via antiport, reversible
   Cadmium [cytoplasm] + H+ [extracellular] + potassium [extracellular] <-> Cadmium [extracellular] + H+ [cytoplasm] + potassium [cytoplasm]
   Genes: HJ87_RS12475 or HJ87_RS24035
   MetaNetX MNXR79902

25. potassium transport via uniport reversible (facilitated diffusion)
   potassium [extracellular] <-> potassium [cytoplasm]
   MetaNetX MNXR3189

26. potassium proton antiporter irreversible
   H+ [extracellular] + potassium [cytoplasm] -> H+ [cytoplasm] + potassium [extracellular]
   Genes: HJ87_RS10360 or HJ87_RS01015 or HJ87_RS10365

27. H+/K+ Gastric/Non-Gastric P-ATPase And ABC ATPase, EC 3.6.3.10, 3.6.3.12
   ATP [cytoplasm] + H2O [cytoplasm] + potassium [extracellular] -> ADP [cytoplasm] + H+ [extracellular] + potassium [cytoplasm] + phosphate [cytoplasm]
   Genes: HJ87_RS09105 or HJ87_RS09100 or HJ87_RS09110
   MetaNetX MNXR100657

28. Zinc transport out via antiport
   H+ [extracellular] + potassium [extracellular] + Zinc [cytoplasm] <-> H+ [cytoplasm] + potassium [cytoplasm] + Zinc [extracellular]
   Genes: HJ87_RS24035 or HJ87_RS12475
   MetaNetX MNXR27629

29. zinc transport via ABC system, EC 3.6.3.5
   ATP [cytoplasm] + H2O [cytoplasm] + Zinc [extracellular] -> ADP [cytoplasm] + H+ [cytoplasm] + phosphate [cytoplasm] + Zinc [cytoplasm]
   Genes: HJ87_RS21990 and HJ87_RS21995 and HJ87_RS21985
   MetaNetX MNXR5385

30. L-cysteinylglycine transport via ABC system
   ATP [cytoplasm] + L-cysteinylglycine [extracellular] + H2O [cytoplasm] -> ADP [cytoplasm] + L-cysteinylglycine [cytoplasm] + H+ [cytoplasm] + phosphate [cytoplasm]
   Genes: HJ87_RS21275 or HJ87_RS10950 or HJ87_RS23035
   MetaNetX MNXR1130

31. CO2 Transporter via Diffusion
   CO2 [extracellular] <-> CO2 [cytoplasm]
   MetaNetX MNXR96810

32. cobalt transport in/out via permease (no H+)
   Co2+ [cytoplasm] <-> Co2+ [extracellular]
   Genes: HJ87_RS18565
   MetaNetX MNXR82021

33. cytosine transport in via proton symport
   cytosine [extracellular] + H+ [extracellular] -> cytosine [cytoplasm] + H+ [cytoplasm]
   Genes: HJ87_RS07860 or HJ87_RS11265 or HJ87_RS15240

34. Cytidine Transport in via Proton Symport, Reversible
   Cytidine [extracellular] + H+ [extracellular] <-> Cytidine [cytoplasm] + H+ [cytoplasm]
   Genes: HJ87_RS01620
   MetaNetX MNXR1379

35. deoxyadenosine transport in via proton symport reversible
   2-deoxyadenosine [extracellular] + H+ [extracellular] <-> 2-deoxyadenosine [cytoplasm] + H+ [cytoplasm]
   Genes: unknown gene and HJ87_RS01620
   MetaNetX MNXR1406

36. D-Alanine Transport via Proton Symport
   D-alanine [extracellular] + H+ [extracellular] <-> D-alanine [cytoplasm] + H+ [cytoplasm]
   Genes: HJ87_RS05195 or (unknown gene and HJ87_RS05195)
   MetaNetX MNXR97135

37. deoxycytidine transport in via proton symport reversible
   Deoxycytidine [extracellular] + H+ [extracellular] <-> Deoxycytidine [cytoplasm] + H+ [cytoplasm]
   Genes: HJ87_RS01620
   MetaNetX MNXR1480

38. Gemcitabine (2,2-difluorodeoxycytidine) Purine nucleoside ABC transporter
   ATP [cytoplasm] + Gemcitabine [extracellular] + H2O [cytoplasm] -> ADP [cytoplasm] + Gemcitabine [cytoplasm] + H+ [cytoplasm] + phosphate [cytoplasm]

39. 2,2-Difluorodeoxyuridine export
   2,2-Difluorodeoxyuridine [cytoplasm] -> 2,2-Difluorodeoxyuridine [extracellular]

40. deoxyguanosine transport in via proton symport
   Deoxyguanosine [extracellular] + H+ [extracellular] -> Deoxyguanosine [cytoplasm] + H+ [cytoplasm]
   Genes: HJ87_RS01620
   MetaNetX MNXR1529

41. 2,3-dihydroxicinnamic acid transport in via proton symport reversible
   2,3-dihydroxicinnamic acid [extracellular] + H+ [extracellular] <-> 2,3-dihydroxicinnamic acid [cytoplasm] + H+ [cytoplasm]

42. 3-(2,3-Dihydroxyphenyl)propanoate transport in via proton symport reversible
   3-(2,3-Dihydroxyphenyl)propanoate [extracellular] + H+ [extracellular] <-> 3-(2,3-Dihydroxyphenyl)propanoate [cytoplasm] + H+ [cytoplasm]

43. deoxyinosine transport in via proton symport
   Deoxyinosine [extracellular] + H+ [extracellular] -> Deoxyinosine [cytoplasm] + H+ [cytoplasm]
   Genes: HJ87_RS01620
   MetaNetX MNXR1603

44. d_Serine transport via proton symport
   H+ [extracellular] + D-serine [extracellular] <-> H+ [cytoplasm] + D-serine [cytoplasm]
   Genes: HJ87_RS05195
   MetaNetX MNXR1803

45. deoxyuridine transport in via proton symport
   Deoxyuridine [extracellular] + H+ [extracellular] -> Deoxyuridine [cytoplasm] + H+ [cytoplasm]
   Genes: HJ87_RS01620
   MetaNetX MNXR1815

46. Ethanolamine transport in via proton symport
   Ethanolamine [extracellular] + H+ [extracellular] -> Ethanolamine [cytoplasm] + H+ [cytoplasm]
   Genes: HJ87_RS11380 or HJ87_RS05375
   MetaNetX MNXR1925

47. ethanesulfonate transport via ABC system
   ATP [cytoplasm] + ethanesulfonate [extracellular] + H2O [cytoplasm] -> ADP [cytoplasm] + ethanesulfonate [cytoplasm] + H+ [cytoplasm] + phosphate [cytoplasm]
   Genes: HJ87_RS14370 and (HJ87_RS14365 or HJ87_RS08300) and HJ87_RS14360
   MetaNetX MNXR68817

48. iron (II) transport via ABC system
   ATP [cytoplasm] + Fe2+ [extracellular] + H2O [cytoplasm] -> ADP [cytoplasm] + Fe2+ [cytoplasm] + H+ [cytoplasm] + phosphate [cytoplasm]
   MetaNetX MNXR2211

49. iron (III) transport via ABC system, EC 3.6.3.30
   ATP [cytoplasm] + Fe3+ [extracellular] + H2O [cytoplasm] -> ADP [cytoplasm] + Fe3+ [cytoplasm] + H+ [cytoplasm] + phosphate [cytoplasm]
   MetaNetX MNXR2227

50. iron III transport
   Fe3+ [extracellular] -> Fe3+ [cytoplasm]
   Genes: HJ87_RS19620 and (HJ87_RS19630 or HJ87_RS19625)
   MetaNetX MNXR2228

51. iron (III) dicitrate transport via ABC system
   ATP [cytoplasm] + 2 Citrate [extracellular] + Fe3+ [extracellular] + H2O [cytoplasm] -> ADP [cytoplasm] + 2 Citrate [cytoplasm] + Fe3+ [cytoplasm] + H+ [cytoplasm] + phosphate [cytoplasm]
   Genes: HJ87_RS25215
   MetaNetX MNXR2236

52. Glycoaldehydye reversible transport
   glycolaldehyde [extracellular] <-> glycolaldehyde [cytoplasm]
   MetaNetX MNXR2566

53. D-glucose transport via ABC system, EC 3.6.3.17
   ATP [cytoplasm] + D-glucose [extracellular] + H2O [cytoplasm] -> ADP [cytoplasm] + D-glucose [cytoplasm] + H+ [cytoplasm] + phosphate [cytoplasm]
   Genes: HJ87_RS16320 and unknown genes
   MetaNetX MNXR93922

54. D-glucose transport in via proton symport
   D-glucose [extracellular] + H+ [extracellular] -> D-glucose [cytoplasm] + H+ [cytoplasm]
   Genes: HJ87_RS12415 or HJ87_RS21415
   MetaNetX MNXR93933

55. Glycyl-L-asparagine transport via ABC system
   ATP [cytoplasm] + Glycyl-L-asparagine [extracellular] + H2O [cytoplasm] -> ADP [cytoplasm] + Glycyl-L-asparagine [cytoplasm] + H+ [cytoplasm] + phosphate [cytoplasm]
   Genes: HJ87_RS21275 or HJ87_RS23035 or HJ87_RS10950
   MetaNetX MNXR66738

56. Glycyl-L-aspartate transport via ABC system
   ATP [cytoplasm] + Glycyl-L-aspartate [extracellular] + H2O [cytoplasm] -> ADP [cytoplasm] + Glycyl-L-aspartate [cytoplasm] + H+ [cytoplasm] + phosphate [cytoplasm]
   Genes: HJ87_RS21275 or HJ87_RS23035 or HJ87_RS10950
   MetaNetX MNXR66732

57. Glycine betaine transport via ABC system
   ATP [cytoplasm] + glycine betaine [extracellular] + H2O [cytoplasm] -> ADP [cytoplasm] + glycine betaine [cytoplasm] + H+ [cytoplasm] + phosphate [cytoplasm]
   Genes: HJ87_RS19300 or HJ87_RS23820 or HJ87_RS23825 or HJ87_RS23830 or HJ87_RS23810
   MetaNetX MNXR2744

58. Gly-Cys ABC transporter
   ATP [cytoplasm] + Gly-Cys [extracellular] + H2O [cytoplasm] -> ADP [cytoplasm] + Gly-Cys [cytoplasm] + H+ [cytoplasm] + phosphate [cytoplasm]
   Genes: HJ87_RS21275 or HJ87_RS10950 or HJ87_RS23035
   MetaNetX MNXR29608

59. Glycerol Transport via Channel
   Glycerol [cytoplasm] <-> Glycerol [extracellular]
   Genes: HJ87_RS23255
   MetaNetX MNXR100343

60. Glycyl-L-glutamine transport via ABC system
   ATP [cytoplasm] + Glycyl-L-glutamine [extracellular] + H2O [cytoplasm] -> ADP [cytoplasm] + Glycyl-L-glutamine [cytoplasm] + H+ [cytoplasm] + phosphate [cytoplasm]
   Genes: HJ87_RS21275 or HJ87_RS23035 or HJ87_RS10950
   MetaNetX MNXR66739

61. Glycyl-L-glutamate transport via ABC system
   ATP [cytoplasm] + Glycyl-L-glutamate [extracellular] + H2O [cytoplasm] -> ADP [cytoplasm] + Glycyl-L-glutamate [cytoplasm] + H+ [cytoplasm] + phosphate [cytoplasm]
   Genes: HJ87_RS21275 or HJ87_RS23035 or HJ87_RS10950
   MetaNetX MNXR66729

62. Transport of Glycylleucine by the Apical Pept1 Amino Acid Transporters
   Glycylleucine [extracellular] + H+ [extracellular] -> Glycylleucine [cytoplasm] + H+ [cytoplasm]
   Genes: HJ87_RS21275 or HJ87_RS10950 or HJ87_RS23035
   MetaNetX MNXR100350

63. Glycyl-L-methionine transport via ABC system
   ATP [cytoplasm] + Glycyl-L-methionine [extracellular] + H2O [cytoplasm] -> ADP [cytoplasm] + Glycyl-L-methionine [cytoplasm] + H+ [cytoplasm] + phosphate [cytoplasm]
   Genes: HJ87_RS21275 or HJ87_RS23035 or HJ87_RS10950
   MetaNetX MNXR66730

64. Glycyl-L-phenylalanine transport via ABC system
   ATP [cytoplasm] + Glycylphenylalanine [extracellular] + H2O [cytoplasm] -> ADP [cytoplasm] + Glycylphenylalanine [cytoplasm] + H+ [cytoplasm] + phosphate [cytoplasm]
   Genes: HJ87_RS21275 or HJ87_RS10950 or HJ87_RS23035
   MetaNetX MNXR29610

65. Glycyl-L-proline transport via ABC system
   ATP [cytoplasm] + Glycylproline [extracellular] + H2O [cytoplasm] -> ADP [cytoplasm] + Glycylproline [cytoplasm] + H+ [cytoplasm] + phosphate [cytoplasm]
   Genes: HJ87_RS21275 or HJ87_RS23035 or HJ87_RS10950
   MetaNetX MNXR27780

66. Glycyl-L-tyrosine transport via ABC system
   ATP [cytoplasm] + Glycyl-L-tyrosine [extracellular] + H2O [cytoplasm] -> ADP [cytoplasm] + Glycyl-L-tyrosine [cytoplasm] + H+ [cytoplasm] + phosphate [cytoplasm]
   Genes: HJ87_RS21275 or HJ87_RS10950 or HJ87_RS23035
   MetaNetX MNXR29611

67. Glycine Reversible Transport via Proton Symport
   Glycine [extracellular] + H+ [extracellular] <-> Glycine [cytoplasm] + H+ [cytoplasm]
   Genes: 1001715.3.4154_7.peg
   MetaNetX MNXR100368

68. Guanosine Transport in via Proton Symport Reversible
   Guanosine [extracellular] + H+ [extracellular] <-> Guanosine [cytoplasm] + H+ [cytoplasm]
   Genes: HJ87_RS01620
   MetaNetX MNXR2819

69. H2O Transport via Diffusion
   H2O [extracellular] <-> H2O [cytoplasm]
   MetaNetX MNXR98641

70. Heme transport via ABC system, EC 3.6.3.41
   ATP [cytoplasm] + H2O [cytoplasm] + Protoheme [extracellular] -> ADP [cytoplasm] + H+ [cytoplasm] + Protoheme [cytoplasm] + phosphate [cytoplasm]
   MetaNetX MNXR76153

71. hexanesulfonate transport via ABC system
   ATP [cytoplasm] + H2O [cytoplasm] + hexanesulfonate [extracellular] -> ADP [cytoplasm] + H+ [cytoplasm] + hexanesulfonate [cytoplasm] + phosphate [cytoplasm]
   Genes: (HJ87_RS14365 or HJ87_RS08300) and HJ87_RS14370 and HJ87_RS14360
   MetaNetX MNXR79916

72. Mercury (Hg+2) ABC transporter
   ATP [cytoplasm] + H2O [cytoplasm] + Hg2+ [cytoplasm] -> ADP [cytoplasm] + H+ [cytoplasm] + Hg2+ [extracellular] + phosphate [cytoplasm]
   Genes: HJ87_RS00400 or HJ87_RS22900 or HJ87_RS04580
   MetaNetX MNXR2956

73. Transport of L-Histidine by Y+ Transporter
   L-histidine [cytoplasm] <-> L-histidine [extracellular]
   Genes: 1001715.3.2567_16.peg

74. Hypoxanthine transport irreversible
   Hypoxanthine [extracellular] -> Hypoxanthine [cytoplasm]
   Genes: HJ87_RS08590

75. L-isoleucine transport via ABC system
   ATP [cytoplasm] + H2O [cytoplasm] + L-isoleucine [extracellular] -> ADP [cytoplasm] + H+ [cytoplasm] + L-isoleucine [cytoplasm] + phosphate [cytoplasm]
   Genes: 1001715.3.2663_24.peg or 1001715.3.2664_25.peg or 1001715.3.2665_26.peg or 1001715.3.2666_23.peg or 1001715.3.2667_22.peg
   MetaNetX MNXR3094

76. Inosine Transport in via Proton Symport, Reversible
   H+ [extracellular] + Inosine [extracellular] <-> H+ [cytoplasm] + Inosine [cytoplasm]
   Genes: HJ87_RS01620
   MetaNetX MNXR100850

77. isethionate transport via ABC system
   ATP [cytoplasm] + H2O [cytoplasm] + Isethionic acid [extracellular] -> ADP [cytoplasm] + H+ [cytoplasm] + Isethionic acid [cytoplasm] + phosphate [cytoplasm]
   Genes: HJ87_RS14370 and (HJ87_RS14365 or HJ87_RS08300) and HJ87_RS14360
   MetaNetX MNXR3136

78. L-cysteate transport via ABC system
   L-cysteate(1-) [extracellular] + ATP [cytoplasm] + H2O [cytoplasm] -> L-cysteate(1-) [cytoplasm] + ADP [cytoplasm] + H+ [cytoplasm] + phosphate [cytoplasm]
   Genes: HJ87_RS14370 and (HJ87_RS14365 or HJ87_RS08300) and HJ87_RS14360
   MetaNetX MNXR27800

79. L-leucine transport via ABC system
   ATP [cytoplasm] + H2O [cytoplasm] + L-leucine [extracellular] -> ADP [cytoplasm] + H+ [cytoplasm] + L-leucine [cytoplasm] + phosphate [cytoplasm]
   Genes: 1001715.3.2663_24.peg or 1001715.3.2664_25.peg or 1001715.3.2665_26.peg or 1001715.3.2666_23.peg or 1001715.3.2667_22.peg
   MetaNetX MNXR3222

80. L-lysine transport out via proton antiport reversible
   H+ [extracellular] + L-lysine [cytoplasm] <-> H+ [cytoplasm] + L-lysine [extracellular]
   Genes: HJ87_RS02600
   MetaNetX MNXR3355

81. maltohexaose transport via ABC system
   ATP [cytoplasm] + H2O [cytoplasm] + Maltohexaose [extracellular] -> ADP [cytoplasm] + H+ [cytoplasm] + Maltohexaose [cytoplasm] + phosphate [cytoplasm]
   Genes: HJ87_RS18585 or HJ87_RS18580 or HJ87_RS18595
   MetaNetX MNXR55687

82. Maltotriose transport via ABC system, EC 3.6.3
   ATP [cytoplasm] + H2O [cytoplasm] + maltotriose [extracellular] -> ADP [cytoplasm] + H+ [cytoplasm] + maltotriose [cytoplasm] + phosphate [cytoplasm]
   Genes: unknown gene and HJ87_RS18580 and HJ87_RS18585 and HJ87_RS18595
   MetaNetX MNXR55689

83. maltose transport via ABC system, EC 3.6.3.19
   ATP [cytoplasm] + H2O [cytoplasm] + Maltose [extracellular] -> ADP [cytoplasm] + H+ [cytoplasm] + Maltose [cytoplasm] + phosphate [cytoplasm]
   Genes: HJ87_RS18580 or (HJ87_RS16320 and unknown genes and HJ87_RS18585 and HJ87_RS18595)
   MetaNetX MNXR3403

84. L-methionyl-L-alanine transport via ABC system
   ATP [cytoplasm] + H2O [cytoplasm] + L-methionyl-L-alanine [extracellular] -> ADP [cytoplasm] + H+ [cytoplasm] + L-methionyl-L-alanine [cytoplasm] + phosphate [cytoplasm]
   Genes: HJ87_RS21275 or HJ87_RS10950 or HJ87_RS23035
   MetaNetX MNXR79907

85. D-methionine transport via ABC system
   ATP [cytoplasm] + H2O [cytoplasm] + D-Methionine [extracellular] -> ADP [cytoplasm] + H+ [cytoplasm] + D-Methionine [cytoplasm] + phosphate [cytoplasm]
   Genes: HJ87_RS11330 and HJ87_RS11320 and unknown gene
   MetaNetX MNXR3489

86. L-methionine S-oxide transport via ABC system
   ATP [cytoplasm] + H2O [cytoplasm] + L-Methionine Sulfoxide [extracellular] -> ADP [cytoplasm] + H+ [cytoplasm] + L-Methionine Sulfoxide [cytoplasm] + phosphate [cytoplasm]
   Genes: HJ87_RS11320 and HJ87_RS11330 and unknown gene
   MetaNetX MNXR3496

87. L-methionine R-oxide transport via ABC system
   ATP [cytoplasm] + H2O [cytoplasm] + L-methionine-R-sulfoxide [extracellular] -> ADP [cytoplasm] + H+ [cytoplasm] + L-methionine-R-sulfoxide [cytoplasm] + phosphate [cytoplasm]
   Genes: unknown gene and HJ87_RS11330 and HJ87_RS11320
   MetaNetX MNXR27805

88. L-methionine transport via ABC system
   ATP [cytoplasm] + H2O [cytoplasm] + L-methionine [extracellular] -> ADP [cytoplasm] + H+ [cytoplasm] + L-methionine [cytoplasm] + phosphate [cytoplasm]
   Genes: 1001715.3.2879_24.peg or 1001715.3.2880_23.peg or 1001715.3.2881_25.peg or 1001715.3.4159_23.peg
   MetaNetX MNXR3503

89. Menaquinone Secretion/ Uptake (Menaquinone 8)
   Menaquinone 8 [cytoplasm] <-> Menaquinone 8 [extracellular]

90. manganese transport in via proton symport
   H+ [extracellular] + Mn2+ [extracellular] -> H+ [cytoplasm] + Mn2+ [cytoplasm]
   Genes: HJ87_RS01025 or HJ87_RS11760 or HJ87_RS12875 or HJ87_RS25075
   MetaNetX MNXR69476

91. MOPS transport via ABC system
   ATP [cytoplasm] + H2O [cytoplasm] + 3-(n-Morpholino)Propanesulfonic Acid [extracellular] -> ADP [cytoplasm] + H+ [cytoplasm] + 3-(n-Morpholino)Propanesulfonic Acid [cytoplasm] + phosphate [cytoplasm]
   Genes: HJ87_RS14360 and (HJ87_RS14365 or HJ87_RS08300) and HJ87_RS14370
   MetaNetX MNXR79918

92. methanesulfonate transport via ABC system (periplasm)
   ATP [cytoplasm] + H2O [cytoplasm] + methanesulfonate [extracellular] -> ADP [cytoplasm] + H+ [cytoplasm] + methanesulfonate [cytoplasm] + phosphate [cytoplasm]
   Genes: (HJ87_RS14365 or HJ87_RS08300) and HJ87_RS14370 and HJ87_RS14360
   MetaNetX MNXR3635

93. Sodium Proton Antiporter (H:Na Is 1:1)
   H+ [extracellular] + Sodium [cytoplasm] <-> H+ [cytoplasm] + Sodium [extracellular]
   Genes: HJ87_RS10380 or HJ87_RS03290 or (unknown gene and HJ87_RS03290)
   MetaNetX MNXR101803

94. Transport of Ammonium ion, EC 3.2.1.18
   Ammonium [extracellular] <-> Ammonium [cytoplasm]
   MetaNetX MNXR82602

95. nickel transport via ABC system, EC 3.6.3.24
   ATP [cytoplasm] + H2O [cytoplasm] + nickel [extracellular] -> ADP [cytoplasm] + H+ [cytoplasm] + nickel [cytoplasm] + phosphate [cytoplasm]
   Genes: HJ87_RS15880
   MetaNetX MNXR19978

96. NMN permease
   NMN [extracellular] -> NMN [cytoplasm]
   Genes: 1001715.3.3277_8.peg
   MetaNetX MNXR3830

97. nitrate transport in via proton symport
   H+ [extracellular] + Nitrate [extracellular] -> H+ [cytoplasm] + Nitrate [cytoplasm]
   Genes: HJ87_RS07410
   MetaNetX MNXR3846

98. nitrate transport in via nitrite antiport
   Nitrite [cytoplasm] + Nitrate [extracellular] -> Nitrite [extracellular] + Nitrate [cytoplasm]
   Genes: 1001715.3.3686_9.peg

99. O2 transport in via diffusion
   O2 [extracellular] -> O2 [cytoplasm]

100. Oxalate secretion by diffusion
   oxalate(2-) [cytoplasm] -> oxalate(2-) [extracellular]

101. Lead (Pb+2) ABC transporter
   ATP [cytoplasm] + H2O [cytoplasm] + Lead [cytoplasm] -> ADP [cytoplasm] + H+ [cytoplasm] + Lead [extracellular] + phosphate [cytoplasm]
   Genes: HJ87_RS00400 or HJ87_RS22900 or HJ87_RS04580
   MetaNetX MNXR94339

102. pimelate transport via diffusion, reversible
   Pimelate [extracellular] <-> Pimelate [cytoplasm]

103. phosphate transport via ABC system, EC 3.6.3.27
   ATP [cytoplasm] + H2O [cytoplasm] + phosphate [extracellular] -> ADP [cytoplasm] + H+ [cytoplasm] + 2 phosphate [cytoplasm]
   Genes: (HJ87_RS21155 or HJ87_RS00405) and (HJ87_RS00420 or HJ87_RS21140) and (HJ87_RS21145 or HJ87_RS00415) and (HJ87_RS21150 or HJ87_RS00410)
   MetaNetX MNXR4293

104. Transport of Orthophosphate, EC 3.2.1.18
   H+ [extracellular] + phosphate [extracellular] <-> H+ [cytoplasm] + phosphate [cytoplasm]
   Genes: HJ87_RS04750 or HJ87_RS00440
   MetaNetX MNXR4295

105. Pantothenate sodium symporter
   Sodium [extracellular] + (R)-Pantothenate [extracellular] -> Sodium [cytoplasm] + (R)-Pantothenate [cytoplasm]
   Genes: 1001715.3.4585.peg
   MetaNetX MNXR103054

106. Diphosphate export via proton symport
   H+ [cytoplasm] + Diphosphate [cytoplasm] -> H+ [extracellular] + Diphosphate [extracellular]
   Genes: HJ87_RS00440 or HJ87_RS04750
   MetaNetX MNXR29077

107. Transport of Proline via Pat4
   L-proline [extracellular] <-> L-proline [cytoplasm]
   Genes: HJ87_RS14135 or HJ87_RS13050
   MetaNetX MNXR4457

108. L-proline transport via ABC system
   ATP [cytoplasm] + H2O [cytoplasm] + L-proline [extracellular] -> ADP [cytoplasm] + H+ [cytoplasm] + phosphate [cytoplasm] + L-proline [cytoplasm]
   Genes: HJ87_RS23820 or HJ87_RS19300 or HJ87_RS23825 or HJ87_RS23830
   MetaNetX MNXR4453

109. L proline transport in via proton symport
   H+ [extracellular] + L-proline [extracellular] -> H+ [cytoplasm] + L-proline [cytoplasm]
   Genes: HJ87_RS14135 or HJ87_RS13050

110. L-serine reversible transport via proton symport
   H+ [extracellular] + L-serine [extracellular] <-> H+ [cytoplasm] + L-serine [cytoplasm]
   Genes: HJ87_RS05195
   MetaNetX MNXR104352

111. spermidine transport via ABC system, EC 3.6.3.31
   ATP [cytoplasm] + H2O [cytoplasm] + Spermidine [extracellular] -> ADP [cytoplasm] + H+ [cytoplasm] + phosphate [cytoplasm] + Spermidine [cytoplasm]
   MetaNetX MNXR29075

112. succinate transport via proton symport
   H+ [extracellular] + Succinate [extracellular] <-> H+ [cytoplasm] + Succinate [cytoplasm]
   MetaNetX MNXR4949

113. sulfoacetate transport via ABC system
   ATP [cytoplasm] + H2O [cytoplasm] + sulfoacetate [extracellular] -> ADP [cytoplasm] + H+ [cytoplasm] + phosphate [cytoplasm] + sulfoacetate [cytoplasm]
   Genes: (HJ87_RS14365 or HJ87_RS08300) and HJ87_RS14370 and HJ87_RS14360
   MetaNetX MNXR4964

114. sulfate transport via ABC system, EC 3.6.3.25
   ATP [cytoplasm] + H2O [cytoplasm] + sulfate [extracellular] -> ADP [cytoplasm] + H+ [cytoplasm] + phosphate [cytoplasm] + sulfate [cytoplasm]
   Genes: (HJ87_RS13145 or HJ87_RS16625) and (HJ87_RS16640 or HJ87_RS02325) and HJ87_RS16630 and HJ87_RS16635
   MetaNetX MNXR4968

115. taurine transport via ABC system, EC 3.6.3.36
   ATP [cytoplasm] + H2O [cytoplasm] + Taurine [extracellular] -> ADP [cytoplasm] + H+ [cytoplasm] + phosphate [cytoplasm] + Taurine [cytoplasm]
   Genes: (HJ87_RS14360 and (HJ87_RS08300 or HJ87_RS14365) and HJ87_RS14370) or HJ87_RS14560
   MetaNetX MNXR4988

116. Thymidine Transport in via Proton Symport Reversible
   H+ [extracellular] + Thymidine [extracellular] <-> H+ [cytoplasm] + Thymidine [cytoplasm]
   Genes: HJ87_RS01620
   MetaNetX MNXR5042

117. Thiamine Transport in via Proton Antiport
   H+ [cytoplasm] + Thiamin [extracellular] <-> H+ [extracellular] + Thiamin [cytoplasm]
   Genes: HJ87_RS07860 or HJ87_RS11265 or HJ87_RS15240
   MetaNetX MNXR104829

118. thiosulfate transport via ABC system, EC 3.6.3.25
   ATP [cytoplasm] + H2O [cytoplasm] + thiosulfate(2-) [extracellular] -> ADP [cytoplasm] + H+ [cytoplasm] + phosphate [cytoplasm] + thiosulfate(2-) [cytoplasm]
   Genes: HJ87_RS16640 or HJ87_RS02325 or HJ87_RS16625 or HJ87_RS13145
   MetaNetX MNXR5156

119. uracil transport in via proton symport
   H+ [extracellular] + uracil [extracellular] -> H+ [cytoplasm] + uracil [cytoplasm]
   Genes: HJ87_RS11265 or HJ87_RS15240 or HJ87_RS07860

120. Uridine Transport in via Proton Symport Reversible
   H+ [extracellular] + Uridine [extracellular] <-> H+ [cytoplasm] + Uridine [cytoplasm]
   Genes: HJ87_RS01620
   MetaNetX MNXR5310

121. L-valine transport via ABC system
   ATP [cytoplasm] + H2O [cytoplasm] + L-valine [extracellular] -> ADP [cytoplasm] + H+ [cytoplasm] + phosphate [cytoplasm] + L-valine [cytoplasm]
   Genes: 1001715.3.2663_24.peg or 1001715.3.2664_25.peg or 1001715.3.2665_26.peg or 1001715.3.2666_23.peg or 1001715.3.2667_22.peg
   MetaNetX MNXR5322

122. xanthine transport in via proton symport
   H+ [extracellular] + Xanthine [extracellular] -> H+ [cytoplasm] + Xanthine [cytoplasm]
   Genes: 1001715.3.3011.peg

123. Major Facilitator(MFS) TCDB:2.A.1.14.6
   Chloride [extracellular] <-> Chloride [cytoplasm]
   MetaNetX MNXR1218

124. 7-Aminoclonazepam transport, reversible, hypothetical reaction
   7-Aminoclonazepam [extracellular] <-> 7-Aminoclonazepam [cytoplasm]

125. 7-Amino Nitrozepam transport, reversible, hypothetical reaction
   7-Amino Nitrozepam [extracellular] <-> 7-Amino Nitrozepam [cytoplasm]

126. Chloramphenicol transport, reversible, hypothetical reaction
   Chloramphenicol [extracellular] <-> Chloramphenicol [cytoplasm]

127. Clonazepam transport, reversible, hypothetical reaction
   Clonazepam [extracellular] <-> Clonazepam [cytoplasm]

128. Nitrosochloramphenicol transport, reversible, hypothetical reaction
   Nitrosochloramphenicol [extracellular] <-> Nitrosochloramphenicol [cytoplasm]

129. Nitrazepam transport, reversible, hypothetical reaction
   Nitrazepam, Benzalin, Neozepam [extracellular] <-> Nitrazepam, Benzalin, Neozepam [cytoplasm]

130. Copper transport via ABC system, EC 3.6.3.4
   ATP [cytoplasm] + Cu2+ [extracellular] + H2O [cytoplasm] -> ADP [cytoplasm] + Cu2+ [cytoplasm] + H+ [cytoplasm] + phosphate [cytoplasm]
   Genes: HJ87_RS04580 or HJ87_RS22900 or HJ87_RS00400
   MetaNetX MNXR19990

131. Copper export via ATPase, EC 3.6.3, 3.6.3.4
   ATP [cytoplasm] + Cu2+ [cytoplasm] + H2O [cytoplasm] -> ADP [cytoplasm] + Cu2+ [extracellular] + H+ [cytoplasm] + phosphate [cytoplasm]
   Genes: HJ87_RS22900 or HJ87_RS04580 or HJ87_RS00400
   MetaNetX MNXR19990

132. glucose/mannose:H+ permease
   D-Glutamate [extracellular] + H+ [cytoplasm] + D-Mannose [cytoplasm] <-> D-Glutamate [cytoplasm] + H+ [extracellular] + D-Mannose [extracellular]
   Genes: HJ87_RS21415 or HJ87_RS12415

133. D-mannose transport in via proton symport reversible
   H+ [extracellular] + D-Mannose [extracellular] <-> H+ [cytoplasm] + D-Mannose [cytoplasm]
   Genes: HJ87_RS21415 or HJ87_RS12415
   MetaNetX MNXR3431

134. magnesium transport via ABC system, EC 3.6.3.2
   ATP [cytoplasm] + H2O [cytoplasm] + magnesium [extracellular] -> ADP [cytoplasm] + H+ [cytoplasm] + magnesium [cytoplasm] + phosphate [cytoplasm]
   MetaNetX MNXR3513

135. magnesium transport in/out via permease (no H+)
   magnesium [cytoplasm] <-> magnesium [extracellular]
   Genes: HJ87_RS18565
   MetaNetX MNXR3516

Genes: HJ87_RS00130, HJ87_RS01620, 1001715.3.637_54.peg, HJ87_RS21275, HJ87_RS10950, HJ87_RS23035, 1001715.3.4154.peg, HJ87_RS15240, HJ87_RS11265, HJ87_RS07860, HJ87_RS16320, HJ87_RS14370, HJ87_RS08300, HJ87_RS14365, HJ87_RS14360, HJ87_RS22120, HJ87_RS22125, HJ87_RS00400, HJ87_RS04580, HJ87_RS22900, HJ87_RS12475, HJ87_RS24035, HJ87_RS18565, HJ87_RS05195, HJ87_RS21415, HJ87_RS12415, HJ87_RS11380, HJ87_RS05375, HJ87_RS19620, HJ87_RS19630, HJ87_RS19625, HJ87_RS25215, HJ87_RS19300, HJ87_RS23820, HJ87_RS23825, HJ87_RS23830, HJ87_RS23810, HJ87_RS23255, 1001715.3.4154_7.peg, 1001715.3.2567_16.peg, HJ87_RS09105, HJ87_RS09100, HJ87_RS09110, HJ87_RS08590, 1001715.3.2663_24.peg, 1001715.3.2664_25.peg, 1001715.3.2665_26.peg, 1001715.3.2666_23.peg, 1001715.3.2667_22.peg, HJ87_RS10360, HJ87_RS01015, HJ87_RS10365, HJ87_RS02600, HJ87_RS18585, HJ87_RS18580, HJ87_RS18595, HJ87_RS11330, HJ87_RS11320, 1001715.3.2879_24.peg, 1001715.3.2880_23.peg, 1001715.3.2881_25.peg, 1001715.3.4159_23.peg, HJ87_RS01025, HJ87_RS11760, HJ87_RS12875, HJ87_RS25075, HJ87_RS10380, HJ87_RS03290, HJ87_RS15880, 1001715.3.3277_8.peg, HJ87_RS07410, 1001715.3.3686_9.peg, HJ87_RS21155, HJ87_RS00405, HJ87_RS00420, HJ87_RS21140, HJ87_RS21145, HJ87_RS00415, HJ87_RS21150, HJ87_RS00410, HJ87_RS04750, HJ87_RS00440, 1001715.3.4585.peg, HJ87_RS14135, HJ87_RS13050, HJ87_RS13145, HJ87_RS16625, HJ87_RS16640, HJ87_RS02325, HJ87_RS16630, HJ87_RS16635, HJ87_RS14560, 1001715.3.3011.peg, HJ87_RS21990, HJ87_RS21995, HJ87_RS21985

Subsystem: Transport, extracellular